One subsystem of The Consensus Genome-Scale Metabolic Model of Yeast (hongzhonglu/digital_cell_course), a genome-scale metabolic model of Saccharomyces cerevisiae S288C: 19 reactions and 28 genes.

1. hydrogen peroxide reductase (thioredoxin), EC 1.11.1.15
   H+ + hydrogen peroxide + TRX1 → 2 H2O + TRX1 disulphide  (peroxisome)
   Genes: (TRX2 [YGR209C] and AHP1 [YLR109W]) or (TRX1 [YLR043C] and AHP1 [YLR109W])
   Evidence: PMID 14640681
   Note: MetaNetX ID curated (PR #220) | model.S(608,437) curated (PR #222)

2. thioredoxin, EC 1.11.1.15
   H+ + hydrogen peroxide + TRX1 → 2 H2O + TRX1 disulphide  (nucleus)
   Genes: (TRX2 [YGR209C] and DOT5 [YIL010W]) or (DOT5 [YIL010W] and TRX1 [YLR043C])
   Evidence: PMID 12730197
   Note: MetaNetX ID curated (PR #220) | model.S(607,795) curated (PR #222)

3. thioredoxin reductase (NADPH), EC 1.8.1.9
   NADPH + TRX1 disulphide → NADP(+) + TRX1  (cytoplasm)
   Genes: (TRR1 [YDR353W] and TRX2 [YGR209C]) or (TRR1 [YDR353W] and TRX1 [YLR043C]) or TRR1 [YDR353W]
   Note: alternative MetaNetX ID MNXR137353 (PR #220) | model.S(601,796) curated (PR #222)

4. Glutathione S-transferase 1 (EC 2.5.1.18) (GST-I)
   RX + glutathione ⇌ HX + R-S-glutathione  (endoplasmic reticulum)
   Genes: GTT1 [YIR038C]
   Note: added after new annotation (PR #142) | MetaNetX ID curated (PR #220)

5. Cys-Gly metallodipeptidase DUG1 (EC 3.4.13.-) (Deficient in utilization of glutathione protein 1) (GSH degradosomal complex subunit DUG1)
   H2O + R-S-Cysteinylglycine ⇌ L-glycine + S-Substituted L-cysteine  (cytoplasm)
   Genes: DUG1 [YFR044C]
   Note: added after new annotation (PR #142)

6. glutathione synthetase, EC 6.3.2.3
   ATP + L-gamma-glutamyl-L-cysteine + L-glycine → ADP + glutathione + H+ + phosphate  (cytoplasm)
   Genes: GSH2 [YOL049W]

7. glutathione peridoxase, EC 1.11.1.15, 1.11.1.9
   2 glutathione + hydrogen peroxide → glutathione disulfide + 2 H2O  (cytoplasm)
   Genes: URE2 [YNL229C] or GPX2 [YBR244W] or GRX1 [YCL035C] or GRX2 [YDR513W] or HYR1 [YIR037W] or GPX1 [YKL026C]
   Note: rxnDirection curated (PR #227)

8. glutathione oxidoreductase, EC 1.8.1.7
   glutathione disulfide + H+ + NADPH → 2 glutathione + NADP(+)  (cytoplasm)
   Genes: (GRX1 [YCL035C] and GLR1 [YPL091W]) or (GRX3 [YDR098C] and GLR1 [YPL091W]) or (GRX2 [YDR513W] and GLR1 [YPL091W]) or (GRX4 [YER174C] and GLR1 [YPL091W])

9. (5-glutamyl)-peptide:amino-acid 5-glutamyltransferase, EC 3.4.-.-
   glutathione + H2O → L-cysteinylglycine + L-glutamate  (cytoplasm)
   Genes: DUG2 [YBR281C] and DUG3 [YNL191W]
   Note: added after new annotation (PR #142)

10. L-cysteinylglycine dipeptidase, EC 3.4.13.-
   H2O + L-cysteinylglycine ⇌ L-cysteine + L-glycine  (cytoplasm)
   Genes: DUG1 [YFR044C]
   Note: added after new annotation (PR #142)

11. gamma-glutamylcysteine synthetase, EC 6.3.2.2
   ATP + L-cysteine + L-glutamate → ADP + H+ + L-gamma-glutamyl-L-cysteine + phosphate  (cytoplasm)
   Genes: GSH1 [YJL101C]

12. Deaminated glutathione amidase (dGSH amidase) (EC 3.5.1.-) (Nitrilase homolog 1)
   H2O + N-(4-oxoglutarate)-L-cysteinylglycine ⇌ 2-oxoglutarate + L-cysteinylglycine  (cytoplasm)
   Genes: NIT2 [YJL126W]
   Note: added after new annotation (PR #142)

13. Glutathione-specific gamma-glutamylcyclotransferase (Gamma-GCG) (EC 4.3.2.-)
   glutathione → L-cysteinylglycine + 5-oxo-L-proline  (cytoplasm)
   Genes: GCG1 [YER163C]
   Note: added after new annotation (PR #142)

14. Deaminated glutathione amidase (dGSH amidase) (EC 3.5.1.-) (Nitrilase homolog 1)
   H2O + N-(4-oxoglutarate)-L-cysteinylglycine ⇌ 2-oxoglutarate + L-cysteinylglycine  (mitochondrion)
   Genes: NIT2 [YJL126W]
   Note: added after new annotation (PR #142)

15. S-adenosylmethioninamine:cadaverine 3-aminopropyltransferase, EC 2.5.1.16
   S-adenosylmethioninamine + cadaverine → 5'-S-methyl-5'-thioadenosine + H+ + aminopropylcadaverine  (cytoplasm)
   Genes: SPE3 [YPR069C] or SPE4 [YLR146C]
   Note: New rxns from databases curation (PR #304)

16. glutathione oxidoreductase, EC 1.8.1.7
   glutathione disulfide + H+ + NADPH → 2 glutathione + NADP(+)  (mitochondrion)
   Genes: GRX5 [YPL059W] and GLR1 [YPL091W]
   Evidence: PMID 14672937

17. glutathione peroxidase, mitochondria
   2 glutathione + hydrogen peroxide → glutathione disulfide + 2 H2O  (mitochondrion)
   Genes: GRX5 [YPL059W]
   Evidence: PMID 12138088
   Note: rxnDirection curated (PR #227)

18. hydrogen peroxide reductase (thioredoxin), EC 1.11.1.15
   H+ + hydrogen peroxide + TRX1 → 2 H2O + TRX1 disulphide  (mitochondrion)
   Genes: PRX1 [YBL064C] and TRX3 [YCR083W]
   Evidence: PMID 10821871
   Note: MetaNetX ID curated (PR #220) | model.S(606,436) curated (PR #222)

19. thioredoxin reductase (NADPH), EC 1.8.1.7, 1.8.1.9
   NADPH + TRX1 disulphide → NADP(+) + TRX1  (mitochondrion)
   Genes: (TRX3 [YCR083W] and TRR2 [YHR106W]) or (TRX3 [YCR083W] and GLR1 [YPL091W])
   Evidence: PMID 15701801
   Note: alternative MetaNetX ID MNXR137353 (PR #220) | model.S(606,797) curated (PR #222)

Genes: GSH1, GRX1, GLR1, GRX3, GRX2, GRX4, GRX5, URE2, GPX2, HYR1, GPX1, GSH2, PRX1, TRX3, TRX2, AHP1, TRX1, DOT5, TRR1, TRR2, DUG2, DUG3, GCG1, GTT1, DUG1, NIT2, SPE3, SPE4

Subsystem: Glutathione metabolism